One subsystem of Clostridium difficile R20291 (klfurtado/2024_Cdiff_Mucus_Paper), a genome-scale metabolic model of Clostridioides difficile R20291: 3 reactions and 3 genes.
The model file names no subsystems; reactions are grouped by the subsystem or pathway that their identifiers have in BiGG, VMH, KEGG or MetaCyc, so a group may be only a fragment of its pathway.

- ADP + Phosphoenolpyruvate + H+ -> ATP + Pyruvate in the cytosol. ATP:pyruvate 2-O-phosphotransferase (EC 2.7.1.40), encoded by 645463.3.peg.3413.
- Glycerone-phosphate -> Glyceraldehyde3-phosphate in the cytosol. D-glyceraldehyde-3-phosphate aldose-ketose-isomerase (EC 5.3.1.1), encoded by 645463.3.peg.3217.
- D-glucose-6-phosphate -> beta-D-Glucose 6-phosphate in the cytosol. alpha-D-Glucose 6-phosphate ketol-isomerase (EC 5.1.3.15, 5.3.1.9), encoded by 645463.3.peg.3339.

Subsystem: Glycolysis / Gluconeogenesis